Transport in Carnobacterium maltaromaticum (part 2 of 2)
Subsystem of Carnobacterium_maltaromaticum_A42_bc86__testmultiplegenomes.RAST.fbamodel (TheMEMOLab/SalmonMicrobialGenomeAtlas_SMGA), a genome-scale metabolic model of Carnobacterium maltaromaticum. It holds 121 reactions and 289 genes.
The model file names no subsystems; reactions are grouped by the subsystem or pathway that their identifiers have in BiGG, VMH, KEGG or MetaCyc, so a group may be only a fragment of its pathway.

reaction | equation | compartment | EC | gene rule | PMID
D methionine transport via ABC system | H2O [cytosol_0] + ATP [cytosol_0] + D-Methionine [extracellular_0] => ADP [cytosol_0] + Phosphate [cytosol_0] + H+ [cytosol_0] + D-Methionine [cytosol_0] | several | 7.4.2.j | (Carnobacterium_maltaromaticum_A42_bc86__testmultiplegenomes.RAST.CDS.1243 or Carnobacterium_maltaromaticum_A42_bc86__testmultiplegenomes.RAST.CDS.3556 or Carnobacterium_maltaromaticum_A42_bc86__testmultiplegenomes.RAST.CDS.1242) and (Carnobacterium_maltaromaticum_A42_bc86__testmultiplegenomes.RAST.CDS.3558 or Carnobacterium_maltaromaticum_A42_bc86__testmultiplegenomes.RAST.CDS.225 or Carnobacterium_maltaromaticum_A42_bc86__testmultiplegenomes.RAST.CDS.3557 or Carnobacterium_maltaromaticum_A42_bc86__testmultiplegenomes.RAST.CDS.1244) | -
Butyro-betaine ABC transport | H2O [cytosol_0] + ATP [cytosol_0] + Butyro-betaine [extracellular_0] => ADP [cytosol_0] + Phosphate [cytosol_0] + H+ [cytosol_0] + Butyro-betaine [cytosol_0] | several | - | (Carnobacterium_maltaromaticum_A42_bc86__testmultiplegenomes.RAST.CDS.1315 or Carnobacterium_maltaromaticum_A42_bc86__testmultiplegenomes.RAST.CDS.1824) and (Carnobacterium_maltaromaticum_A42_bc86__testmultiplegenomes.RAST.CDS.1314 or Carnobacterium_maltaromaticum_A42_bc86__testmultiplegenomes.RAST.CDS.1823 or Carnobacterium_maltaromaticum_A42_bc86__testmultiplegenomes.RAST.CDS.1313 or Carnobacterium_maltaromaticum_A42_bc86__testmultiplegenomes.RAST.CDS.1822) and (Carnobacterium_maltaromaticum_A42_bc86__testmultiplegenomes.RAST.CDS.1314 or Carnobacterium_maltaromaticum_A42_bc86__testmultiplegenomes.RAST.CDS.1821 or Carnobacterium_maltaromaticum_A42_bc86__testmultiplegenomes.RAST.CDS.1313 or Carnobacterium_maltaromaticum_A42_bc86__testmultiplegenomes.RAST.CDS.1820) | -
Gly-Cys ABC transporters | H2O [cytosol_0] + ATP [cytosol_0] + Gly-Cys [extracellular_0] => ADP [cytosol_0] + Phosphate [cytosol_0] + H+ [cytosol_0] + Gly-Cys [cytosol_0] | several | 3.A.1.5.- | (Carnobacterium_maltaromaticum_A42_bc86__testmultiplegenomes.RAST.CDS.2909 or Carnobacterium_maltaromaticum_A42_bc86__testmultiplegenomes.RAST.CDS.2908) or Carnobacterium_maltaromaticum_A42_bc86__testmultiplegenomes.RAST.CDS.2907 | -
putrescine transport via ABC system | H2O [cytosol_0] + ATP [cytosol_0] + Putrescine [extracellular_0] => ADP [cytosol_0] + Phosphate [cytosol_0] + H+ [cytosol_0] + Putrescine [cytosol_0] | several | 3.6.3.31 | (Carnobacterium_maltaromaticum_A42_bc86__testmultiplegenomes.RAST.CDS.512 or Carnobacterium_maltaromaticum_A42_bc86__testmultiplegenomes.RAST.CDS.4409 or Carnobacterium_maltaromaticum_A42_bc86__testmultiplegenomes.RAST.CDS.4410) or (Carnobacterium_maltaromaticum_A42_bc86__testmultiplegenomes.RAST.CDS.4406 or Carnobacterium_maltaromaticum_A42_bc86__testmultiplegenomes.RAST.CDS.514 or Carnobacterium_maltaromaticum_A42_bc86__testmultiplegenomes.RAST.CDS.515 or Carnobacterium_maltaromaticum_A42_bc86__testmultiplegenomes.RAST.CDS.513 or Carnobacterium_maltaromaticum_A42_bc86__testmultiplegenomes.RAST.CDS.4407) or (Carnobacterium_maltaromaticum_A42_bc86__testmultiplegenomes.RAST.CDS.509 or Carnobacterium_maltaromaticum_A42_bc86__testmultiplegenomes.RAST.CDS.4408) or (Carnobacterium_maltaromaticum_A42_bc86__testmultiplegenomes.RAST.CDS.510 or Carnobacterium_maltaromaticum_A42_bc86__testmultiplegenomes.RAST.CDS.511 or Carnobacterium_maltaromaticum_A42_bc86__testmultiplegenomes.RAST.CDS.4411) | -
Transport of putrescine extracellular | Putrescine [extracellular_0] + H+ [extracellular_0] <=> H+ [cytosol_0] + Putrescine [cytosol_0] | several | - | unknown gene | -
Xanthine ion-coupled transport | H+ [extracellular_0] + XAN [extracellular_0] <=> H+ [cytosol_0] + XAN [cytosol_0] | several | 2.A.40.-.- | Carnobacterium_maltaromaticum_A42_bc86__testmultiplegenomes.RAST.CDS.1122 | -
allantoin transport in via proton symport | H+ [extracellular_0] + Allantoin [extracellular_0] <=> H+ [cytosol_0] + Allantoin [cytosol_0] | several | - | Carnobacterium_maltaromaticum_A42_bc86__testmultiplegenomes.RAST.CDS.248 or Carnobacterium_maltaromaticum_A42_bc86__testmultiplegenomes.RAST.CDS.247 | -
riboflavin transport in via proton symport | H+ [extracellular_0] + Riboflavin [extracellular_0] <=> H+ [cytosol_0] + Riboflavin [cytosol_0] | several | - | Carnobacterium_maltaromaticum_A42_bc86__testmultiplegenomes.RAST.CDS.1968 | -
K plus importing ATPase | H2O [cytosol_0] + ATP [cytosol_0] + K+ [extracellular_0] => ADP [cytosol_0] + Phosphate [cytosol_0] + H+ [cytosol_0] + K+ [cytosol_0] | several | 3.6.3.10, 3.6.3.12, 7.2.2.d | Carnobacterium_maltaromaticum_A42_bc86__testmultiplegenomes.RAST.CDS.883 or Carnobacterium_maltaromaticum_A42_bc86__testmultiplegenomes.RAST.CDS.884 or (Carnobacterium_maltaromaticum_A42_bc86__testmultiplegenomes.RAST.CDS.879 or Carnobacterium_maltaromaticum_A42_bc86__testmultiplegenomes.RAST.CDS.881 or Carnobacterium_maltaromaticum_A42_bc86__testmultiplegenomes.RAST.CDS.880) | -
iron (II) transport via diffusion (extracellular to periplasm) | Fe2+ [cytosol_0] <=> Fe2+ [extracellular_0] | several | - | Carnobacterium_maltaromaticum_A42_bc86__testmultiplegenomes.RAST.CDS.2545 | -
Maltose-ABC transport | H2O [cytosol_0] + ATP [cytosol_0] + Maltose [extracellular_0] => ADP [cytosol_0] + Phosphate [cytosol_0] + H+ [cytosol_0] + Maltose [cytosol_0] | several | 3.6.3.18, 3.6.3.19, 3.A.1.1.- | Carnobacterium_maltaromaticum_A42_bc86__testmultiplegenomes.RAST.CDS.3088 or (Carnobacterium_maltaromaticum_A42_bc86__testmultiplegenomes.RAST.CDS.548 or Carnobacterium_maltaromaticum_A42_bc86__testmultiplegenomes.RAST.CDS.2902 or Carnobacterium_maltaromaticum_A42_bc86__testmultiplegenomes.RAST.CDS.2901 or Carnobacterium_maltaromaticum_A42_bc86__testmultiplegenomes.RAST.CDS.549) or (Carnobacterium_maltaromaticum_A42_bc86__testmultiplegenomes.RAST.CDS.3087 or Carnobacterium_maltaromaticum_A42_bc86__testmultiplegenomes.RAST.CDS.3085 or Carnobacterium_maltaromaticum_A42_bc86__testmultiplegenomes.RAST.CDS.3086) or Carnobacterium_maltaromaticum_A42_bc86__testmultiplegenomes.RAST.CDS.2903 or (Carnobacterium_maltaromaticum_A42_bc86__testmultiplegenomes.RAST.CDS.3084 or Carnobacterium_maltaromaticum_A42_bc86__testmultiplegenomes.RAST.CDS.3083) | -
Glycine betaine transport via ABC system | H2O [cytosol_0] + ATP [cytosol_0] + BET [extracellular_0] => ADP [cytosol_0] + Phosphate [cytosol_0] + H+ [cytosol_0] + BET [cytosol_0] | several | 3.A.1.12.- | (Carnobacterium_maltaromaticum_A42_bc86__testmultiplegenomes.RAST.CDS.1315 or Carnobacterium_maltaromaticum_A42_bc86__testmultiplegenomes.RAST.CDS.1824) or ((Carnobacterium_maltaromaticum_A42_bc86__testmultiplegenomes.RAST.CDS.1315 or Carnobacterium_maltaromaticum_A42_bc86__testmultiplegenomes.RAST.CDS.1824) and (Carnobacterium_maltaromaticum_A42_bc86__testmultiplegenomes.RAST.CDS.1823 or Carnobacterium_maltaromaticum_A42_bc86__testmultiplegenomes.RAST.CDS.1314 or Carnobacterium_maltaromaticum_A42_bc86__testmultiplegenomes.RAST.CDS.1313 or Carnobacterium_maltaromaticum_A42_bc86__testmultiplegenomes.RAST.CDS.1822) and (Carnobacterium_maltaromaticum_A42_bc86__testmultiplegenomes.RAST.CDS.1820 or Carnobacterium_maltaromaticum_A42_bc86__testmultiplegenomes.RAST.CDS.1313 or Carnobacterium_maltaromaticum_A42_bc86__testmultiplegenomes.RAST.CDS.1821 or Carnobacterium_maltaromaticum_A42_bc86__testmultiplegenomes.RAST.CDS.1314)) | -
ATP phosphohydrolase ferric ion transporting | H2O [cytosol_0] + ATP [cytosol_0] + fe3 [extracellular_0] => ADP [cytosol_0] + Phosphate [cytosol_0] + H+ [cytosol_0] + fe3 [cytosol_0] | several | 3.6.3.30, 7.2.2.e | unknown gene | -
manganese transport in via proton symport | Mn2+ [extracellular_0] + H+ [extracellular_0] => Mn2+ [cytosol_0] + H+ [cytosol_0] | several | 2.A.55.-.- | Carnobacterium_maltaromaticum_A42_bc86__testmultiplegenomes.RAST.CDS.2105 | -
cobalt (Co+2) transport via diffusion (extracellular to periplasm) | Co2+ [cytosol_0] <=> Co2+ [extracellular_0] | several | - | Carnobacterium_maltaromaticum_A42_bc86__testmultiplegenomes.RAST.CDS.2697 or Carnobacterium_maltaromaticum_A42_bc86__testmultiplegenomes.RAST.CDS.4237 or Carnobacterium_maltaromaticum_A42_bc86__testmultiplegenomes.RAST.CDS.4236 or Carnobacterium_maltaromaticum_A42_bc86__testmultiplegenomes.RAST.CDS.2696 or Carnobacterium_maltaromaticum_A42_bc86__testmultiplegenomes.RAST.CDS.141 | -
arsenobetaine transport in via ABC system | H2O [cytosol_0] + ATP [cytosol_0] + ARSENOBETAINE [extracellular_0] => ADP [cytosol_0] + Phosphate [cytosol_0] + H+ [cytosol_0] + ARSENOBETAINE [cytosol_0] | several | - | (Carnobacterium_maltaromaticum_A42_bc86__testmultiplegenomes.RAST.CDS.1823 or Carnobacterium_maltaromaticum_A42_bc86__testmultiplegenomes.RAST.CDS.1314 or Carnobacterium_maltaromaticum_A42_bc86__testmultiplegenomes.RAST.CDS.1822 or Carnobacterium_maltaromaticum_A42_bc86__testmultiplegenomes.RAST.CDS.1313) and (Carnobacterium_maltaromaticum_A42_bc86__testmultiplegenomes.RAST.CDS.1313 or Carnobacterium_maltaromaticum_A42_bc86__testmultiplegenomes.RAST.CDS.1820 or Carnobacterium_maltaromaticum_A42_bc86__testmultiplegenomes.RAST.CDS.1314 or Carnobacterium_maltaromaticum_A42_bc86__testmultiplegenomes.RAST.CDS.1821) and (Carnobacterium_maltaromaticum_A42_bc86__testmultiplegenomes.RAST.CDS.1824 or Carnobacterium_maltaromaticum_A42_bc86__testmultiplegenomes.RAST.CDS.1315) | -
L-methionine S-oxide transport via ABC system | H2O [cytosol_0] + ATP [cytosol_0] + L-Methionine S-oxide [extracellular_0] => ADP [cytosol_0] + Phosphate [cytosol_0] + H+ [cytosol_0] + L-Methionine S-oxide [cytosol_0] | several | - | (Carnobacterium_maltaromaticum_A42_bc86__testmultiplegenomes.RAST.CDS.1243 or Carnobacterium_maltaromaticum_A42_bc86__testmultiplegenomes.RAST.CDS.3556 or Carnobacterium_maltaromaticum_A42_bc86__testmultiplegenomes.RAST.CDS.1242) and (Carnobacterium_maltaromaticum_A42_bc86__testmultiplegenomes.RAST.CDS.1244 or Carnobacterium_maltaromaticum_A42_bc86__testmultiplegenomes.RAST.CDS.3557 or Carnobacterium_maltaromaticum_A42_bc86__testmultiplegenomes.RAST.CDS.225 or Carnobacterium_maltaromaticum_A42_bc86__testmultiplegenomes.RAST.CDS.3558) | -
Mercury (Hg+2) ABC transporter (periplasm) | H2O [cytosol_0] + ATP [cytosol_0] + Hg2+ [cytosol_0] => ADP [cytosol_0] + Phosphate [cytosol_0] + H+ [cytosol_0] + Hg2+ [extracellular_0] | several | - | Carnobacterium_maltaromaticum_A42_bc86__testmultiplegenomes.RAST.CDS.4467 or Carnobacterium_maltaromaticum_A42_bc86__testmultiplegenomes.RAST.CDS.899 or Carnobacterium_maltaromaticum_A42_bc86__testmultiplegenomes.RAST.CDS.3053 or Carnobacterium_maltaromaticum_A42_bc86__testmultiplegenomes.RAST.CDS.916 or Carnobacterium_maltaromaticum_A42_bc86__testmultiplegenomes.RAST.CDS.1832 or Carnobacterium_maltaromaticum_A42_bc86__testmultiplegenomes.RAST.CDS.3052 or Carnobacterium_maltaromaticum_A42_bc86__testmultiplegenomes.RAST.CDS.1834 or Carnobacterium_maltaromaticum_A42_bc86__testmultiplegenomes.RAST.CDS.1833 or Carnobacterium_maltaromaticum_A42_bc86__testmultiplegenomes.RAST.CDS.3972 | -
ethanolamine transport in/out via proton symport | H+ [extracellular_0] + Aminoethanol [extracellular_0] <=> H+ [cytosol_0] + Aminoethanol [cytosol_0] | several | 2.A.3.5.- | Carnobacterium_maltaromaticum_A42_bc86__testmultiplegenomes.RAST.CDS.599 or Carnobacterium_maltaromaticum_A42_bc86__testmultiplegenomes.RAST.CDS.600 | -
monosaccharide transporting ATPase | H2O [cytosol_0] + ATP [cytosol_0] + D-Ribose [extracellular_0] => ADP [cytosol_0] + Phosphate [cytosol_0] + H+ [cytosol_0] + D-Ribose [cytosol_0] | several | 3.6.3.17 | Carnobacterium_maltaromaticum_A42_bc86__testmultiplegenomes.RAST.CDS.3573 or Carnobacterium_maltaromaticum_A42_bc86__testmultiplegenomes.RAST.CDS.3572 or Carnobacterium_maltaromaticum_A42_bc86__testmultiplegenomes.RAST.CDS.3575 or Carnobacterium_maltaromaticum_A42_bc86__testmultiplegenomes.RAST.CDS.3574 | -
Hypoxanthine ion-coupled transport | H+ [extracellular_0] + HYXN [extracellular_0] <=> H+ [cytosol_0] + HYXN [cytosol_0] | several | - | (Carnobacterium_maltaromaticum_A42_bc86__testmultiplegenomes.RAST.CDS.1411 or Carnobacterium_maltaromaticum_A42_bc86__testmultiplegenomes.RAST.CDS.1410) or (Carnobacterium_maltaromaticum_A42_bc86__testmultiplegenomes.RAST.CDS.3475 or Carnobacterium_maltaromaticum_A42_bc86__testmultiplegenomes.RAST.CDS.3474) | -
Crotono-betaine ABC transport | H2O [cytosol_0] + ATP [cytosol_0] + crotonobetaine [extracellular_0] => ADP [cytosol_0] + Phosphate [cytosol_0] + H+ [cytosol_0] + crotonobetaine [cytosol_0] | several | - | (Carnobacterium_maltaromaticum_A42_bc86__testmultiplegenomes.RAST.CDS.1314 or Carnobacterium_maltaromaticum_A42_bc86__testmultiplegenomes.RAST.CDS.1823 or Carnobacterium_maltaromaticum_A42_bc86__testmultiplegenomes.RAST.CDS.1313 or Carnobacterium_maltaromaticum_A42_bc86__testmultiplegenomes.RAST.CDS.1822) and (Carnobacterium_maltaromaticum_A42_bc86__testmultiplegenomes.RAST.CDS.1314 or Carnobacterium_maltaromaticum_A42_bc86__testmultiplegenomes.RAST.CDS.1821 or Carnobacterium_maltaromaticum_A42_bc86__testmultiplegenomes.RAST.CDS.1313 or Carnobacterium_maltaromaticum_A42_bc86__testmultiplegenomes.RAST.CDS.1820) and (Carnobacterium_maltaromaticum_A42_bc86__testmultiplegenomes.RAST.CDS.1824 or Carnobacterium_maltaromaticum_A42_bc86__testmultiplegenomes.RAST.CDS.1315) | -
nonpolar amino acid transporting ATPase | H2O [cytosol_0] + ATP [cytosol_0] + L-Isoleucine [extracellular_0] => ADP [cytosol_0] + Phosphate [cytosol_0] + H+ [cytosol_0] + L-Isoleucine [cytosol_0] | several | 3.6.3.22 | (Carnobacterium_maltaromaticum_A42_bc86__testmultiplegenomes.RAST.CDS.1102 or Carnobacterium_maltaromaticum_A42_bc86__testmultiplegenomes.RAST.CDS.1101) or (Carnobacterium_maltaromaticum_A42_bc86__testmultiplegenomes.RAST.CDS.1103 or Carnobacterium_maltaromaticum_A42_bc86__testmultiplegenomes.RAST.CDS.1104) or (Carnobacterium_maltaromaticum_A42_bc86__testmultiplegenomes.RAST.CDS.1096 or Carnobacterium_maltaromaticum_A42_bc86__testmultiplegenomes.RAST.CDS.1095 or Carnobacterium_maltaromaticum_A42_bc86__testmultiplegenomes.RAST.CDS.1097) or (Carnobacterium_maltaromaticum_A42_bc86__testmultiplegenomes.RAST.CDS.1100 or Carnobacterium_maltaromaticum_A42_bc86__testmultiplegenomes.RAST.CDS.1098 or Carnobacterium_maltaromaticum_A42_bc86__testmultiplegenomes.RAST.CDS.1099) or Carnobacterium_maltaromaticum_A42_bc86__testmultiplegenomes.RAST.CDS.1105 | -
Branched chain amino acid:H+ symporter (Isoleucine) | H+ [extracellular_0] + L-Isoleucine [extracellular_0] <=> L-Isoleucine [cytosol_0] + H+ [cytosol_0] | several | - | unknown gene | -
Biotin ABC transporter | H2O [cytosol_0] + ATP [cytosol_0] + BIOT [extracellular_0] => ADP [cytosol_0] + Phosphate [cytosol_0] + H+ [cytosol_0] + BIOT [cytosol_0] | several | - | Carnobacterium_maltaromaticum_A42_bc86__testmultiplegenomes.RAST.CDS.4084 | -
Biotin uptake | BIOT [extracellular_0] + H+ [extracellular_0] <=> H+ [cytosol_0] + BIOT [cytosol_0] | several | - | unknown gene | -
ABC type manganese permease complex | H2O [cytosol_0] + ATP [cytosol_0] + Mn2+ [extracellular_0] => ADP [cytosol_0] + Phosphate [cytosol_0] + Mn2+ [cytosol_0] + H+ [cytosol_0] | several | 3.6.3.35, 3.A.1.15.-, 7.2.2.c | Carnobacterium_maltaromaticum_A42_bc86__testmultiplegenomes.RAST.CDS.4029 and (Carnobacterium_maltaromaticum_A42_bc86__testmultiplegenomes.RAST.CDS.4028 or Carnobacterium_maltaromaticum_A42_bc86__testmultiplegenomes.RAST.CDS.4027) and Carnobacterium_maltaromaticum_A42_bc86__testmultiplegenomes.RAST.CDS.4026 | -
Uracil permease | H+ [extracellular_0] + Uracil [extracellular_0] <=> H+ [cytosol_0] + Uracil [cytosol_0] | several | 2.A.40.-.- | (Carnobacterium_maltaromaticum_A42_bc86__testmultiplegenomes.RAST.CDS.2173 or Carnobacterium_maltaromaticum_A42_bc86__testmultiplegenomes.RAST.CDS.2174) or (Carnobacterium_maltaromaticum_A42_bc86__testmultiplegenomes.RAST.CDS.2174 or Carnobacterium_maltaromaticum_A42_bc86__testmultiplegenomes.RAST.CDS.2173) | -
ATP phosphohydrolase polar amino acid importing | H2O [cytosol_0] + ATP [cytosol_0] + L-Glutamine [extracellular_0] => ADP [cytosol_0] + Phosphate [cytosol_0] + L-Glutamine [cytosol_0] + H+ [cytosol_0] | several | 3.6.3.21, 7.4.2.1 | (Carnobacterium_maltaromaticum_A42_bc86__testmultiplegenomes.RAST.CDS.750 or Carnobacterium_maltaromaticum_A42_bc86__testmultiplegenomes.RAST.CDS.1320 or Carnobacterium_maltaromaticum_A42_bc86__testmultiplegenomes.RAST.CDS.1319 or Carnobacterium_maltaromaticum_A42_bc86__testmultiplegenomes.RAST.CDS.749) or (Carnobacterium_maltaromaticum_A42_bc86__testmultiplegenomes.RAST.CDS.749 or Carnobacterium_maltaromaticum_A42_bc86__testmultiplegenomes.RAST.CDS.750) | -
L-glutamine reversible transport via proton symport | L-Glutamine [extracellular_0] + H+ [extracellular_0] <=> L-Glutamine [cytosol_0] + H+ [cytosol_0] | several | - | unknown gene | -
nonpolar amino acid transporting ATPase | H2O [cytosol_0] + ATP [cytosol_0] + L-Valine [extracellular_0] => ADP [cytosol_0] + Phosphate [cytosol_0] + H+ [cytosol_0] + L-Valine [cytosol_0] | several | 3.6.3.22 | (Carnobacterium_maltaromaticum_A42_bc86__testmultiplegenomes.RAST.CDS.1102 or Carnobacterium_maltaromaticum_A42_bc86__testmultiplegenomes.RAST.CDS.1101) or (Carnobacterium_maltaromaticum_A42_bc86__testmultiplegenomes.RAST.CDS.1104 or Carnobacterium_maltaromaticum_A42_bc86__testmultiplegenomes.RAST.CDS.1103) or (Carnobacterium_maltaromaticum_A42_bc86__testmultiplegenomes.RAST.CDS.1096 or Carnobacterium_maltaromaticum_A42_bc86__testmultiplegenomes.RAST.CDS.1095 or Carnobacterium_maltaromaticum_A42_bc86__testmultiplegenomes.RAST.CDS.1097) or (Carnobacterium_maltaromaticum_A42_bc86__testmultiplegenomes.RAST.CDS.1099 or Carnobacterium_maltaromaticum_A42_bc86__testmultiplegenomes.RAST.CDS.1098 or Carnobacterium_maltaromaticum_A42_bc86__testmultiplegenomes.RAST.CDS.1100) or Carnobacterium_maltaromaticum_A42_bc86__testmultiplegenomes.RAST.CDS.1105 | -
L-valine transport in via proton symport | H+ [extracellular_0] + L-Valine [extracellular_0] <=> H+ [cytosol_0] + L-Valine [cytosol_0] | several | - | unknown gene | -
Methanol diffusion | Methanol [extracellular_0] <=> Methanol [cytosol_0] | several | - | unknown gene | -
Potassium uptake | K+ [cytosol_0] => K+ [extracellular_0] | several | 1.A.1.-.- | Carnobacterium_maltaromaticum_A42_bc86__testmultiplegenomes.RAST.CDS.2755 | -
Maltose permease MAL31 | H+ [extracellular_0] + L-Malate [extracellular_0] <=> H+ [cytosol_0] + L-Malate [cytosol_0] | several | 2.A.56.-.- | Carnobacterium_maltaromaticum_A42_bc86__testmultiplegenomes.RAST.CDS.38 or Carnobacterium_maltaromaticum_A42_bc86__testmultiplegenomes.RAST.CDS.39 or Carnobacterium_maltaromaticum_A42_bc86__testmultiplegenomes.RAST.CDS.40 | -
ATP phosphohydrolase (disaccharide-importing) | H2O [cytosol_0] + ATP [cytosol_0] + Sucrose [extracellular_0] => ADP [cytosol_0] + Phosphate [cytosol_0] + H+ [cytosol_0] + Sucrose [cytosol_0] | several | 3.6.3.18 | (Carnobacterium_maltaromaticum_A42_bc86__testmultiplegenomes.RAST.CDS.4515 or Carnobacterium_maltaromaticum_A42_bc86__testmultiplegenomes.RAST.CDS.4517 or Carnobacterium_maltaromaticum_A42_bc86__testmultiplegenomes.RAST.CDS.4516) or Carnobacterium_maltaromaticum_A42_bc86__testmultiplegenomes.RAST.CDS.4518 or (Carnobacterium_maltaromaticum_A42_bc86__testmultiplegenomes.RAST.CDS.4513 or Carnobacterium_maltaromaticum_A42_bc86__testmultiplegenomes.RAST.CDS.4514 or Carnobacterium_maltaromaticum_A42_bc86__testmultiplegenomes.RAST.CDS.4512) | -
glycine transport in/out via proton symport | H+ [extracellular_0] + Glycine [extracellular_0] <=> Glycine [cytosol_0] + H+ [cytosol_0] | several | 2.A.3.1.- | unknown gene | -
TYRt6 | L-Tyrosine [extracellular_0] + H+ [extracellular_0] <=> H+ [cytosol_0] + L-Tyrosine [cytosol_0] | several | 2.A.3.1.- | unknown gene | -
L-tryptophan transport in via proton symport | H+ [extracellular_0] + L-Tryptophan [extracellular_0] <=> L-Tryptophan [cytosol_0] + H+ [cytosol_0] | several | 2.A.3.1.- | unknown gene | -
Nicotinate transport Plasma membrane | Niacin [extracellular_0] <=> Niacin [cytosol_0] | several | - | unknown gene | -
L lysine transport out via proton antiport reversible | L-Lysine [cytosol_0] + H+ [extracellular_0] <=> L-Lysine [extracellular_0] + H+ [cytosol_0] | several | - | unknown gene | -
HISt2 | L-Histidine [extracellular_0] + H+ [extracellular_0] <=> L-Histidine [cytosol_0] + H+ [cytosol_0] | several | - | unknown gene | -
Heme transport via ABC system | Heme [extracellular_0] + H2O [cytosol_0] + ATP [cytosol_0] <=> ADP [cytosol_0] + H+ [cytosol_0] + Heme [cytosol_0] + Phosphate [cytosol_0] | several | - | unknown gene | -
Pantothenate reversible transport via proton symport | PAN [extracellular_0] + H+ [extracellular_0] <=> H+ [cytosol_0] + PAN [cytosol_0] | several | - | unknown gene | -
SERt2 | L-Serine [extracellular_0] + H+ [extracellular_0] <=> H+ [cytosol_0] + L-Serine [cytosol_0] | several | 2.A.42.-.- | unknown gene | -
THRt2 | L-Threonine [extracellular_0] + H+ [extracellular_0] <=> L-Threonine [cytosol_0] + H+ [cytosol_0] | several | - | unknown gene | -
L-alanine transport in via proton symport | H+ [extracellular_0] + L-Alanine [extracellular_0] <=> L-Alanine [cytosol_0] + H+ [cytosol_0] | several | - | unknown gene | -
L-proline transport in via proton symport | H+ [extracellular_0] + L-Proline [extracellular_0] <=> L-Proline [cytosol_0] + H+ [cytosol_0] | several | - | unknown gene | -
PHEt6 | H+ [extracellular_0] + L-Phenylalanine [extracellular_0] <=> L-Phenylalanine [cytosol_0] + H+ [cytosol_0] | several | 2.A.3.1.- | unknown gene | -
Thiamine transporter | H+ [extracellular_0] + Thiamin [extracellular_0] <=> H+ [cytosol_0] + Thiamin [cytosol_0] | several | - | unknown gene | -
Cob(1)alamin transport via ABC system (periplasm) | Cbl [extracellular_0] + H2O [cytosol_0] + ATP [cytosol_0] <=> ADP [cytosol_0] + H+ [cytosol_0] + Cbl [cytosol_0] + Phosphate [cytosol_0] | several | 3.6.3.33 | unknown gene | -
L-asparagine transport in via proton symport | H+ [extracellular_0] + L-Asparagine [extracellular_0] <=> L-Asparagine [cytosol_0] + H+ [cytosol_0] | several | - | unknown gene | -
Pyridoxal transport | Pyridoxal [extracellular_0] <=> Pyridoxal [cytosol_0] | several | - | unknown gene | -
folate transport via proton simport | H+ [extracellular_0] + Folate [extracellular_0] <=> H+ [cytosol_0] + Folate [cytosol_0] | several | - | unknown gene | -
Aspartate-H+ symport | L-Aspartate [extracellular_0] + H+ [extracellular_0] <=> H+ [cytosol_0] + L-Aspartate [cytosol_0] | several | - | unknown gene | -
L-cysteine reversible transport via proton symport | L-Cysteine [extracellular_0] + H+ [extracellular_0] <=> L-Cysteine [cytosol_0] + H+ [cytosol_0] | several | - | unknown gene | -
S adenosylmethionine permease SAM3 | S-Adenosyl-L-methionine [extracellular_0] + H+ [extracellular_0] <=> S-Adenosyl-L-methionine [cytosol_0] + H+ [cytosol_0] | several | - | unknown gene | -
Tetradecanoate transport via proton symport | H+ [extracellular_0] + Myristic acid [extracellular_0] => H+ [cytosol_0] + Myristic acid [cytosol_0] | several | - | unknown gene | -
1,2 diacylglycerol transport via flipping (periplasm to cytoplasm, n-C18:0) | 1,2-Diacyl-sn-glycerol dioctadecanoyl [extracellular_0] => 1,2-Diacyl-sn-glycerol dioctadecanoyl [cytosol_0] | several | - | unknown gene | -
S-Adenosyl-L-homocysteine transporter | S-Ribosylhomocysteine [cytosol_0] => S-Ribosylhomocysteine [extracellular_0] | several | - | unknown gene | -
GABA specific permease | 5-Aminolevulinate [extracellular_0] + H+ [extracellular_0] => 5-Aminolevulinate [cytosol_0] + H+ [cytosol_0] | several | - | unknown gene | -
Chlorideproton antiport | 2 Cl- [extracellular_0] + H+ [cytosol_0] => 2 Cl- [cytosol_0] + H+ [extracellular_0] | several | - | unknown gene | -
NADH dehydrogenase (demethylmenaquinone-8 & 2.8 protons) | 2-Demethylmenaquinol 8 [cytosol_0] + NAD [cytosol_0] + 2.8 H+ [extracellular_0] => 2-Demethylmenaquinone 8 [cytosol_0] + 3.8 H+ [cytosol_0] + NADH [cytosol_0] | several | 1.6.5.3 | unknown gene | -
calcium transport in/out via proton antiporter | Ca2+ [extracellular_0] + H+ [cytosol_0] => H+ [extracellular_0] + Ca2+ [cytosol_0] | several | 2.A.19.-.- | unknown gene | -
Transport of arabinose low affinity extracellular | D-Arabinose [extracellular_0] => D-Arabinose [cytosol_0] | several | - | unknown gene | -
Copper transporting ATPase | H2O [cytosol_0] + ATP [cytosol_0] + Cu2+ [cytosol_0] => ADP [cytosol_0] + Phosphate [cytosol_0] + Cu2+ [extracellular_0] + H+ [cytosol_0] | several | 3.6.3.-, 3.6.3.4, 3.A.3.-.- | Carnobacterium_maltaromaticum_A42_bc86__testmultiplegenomes.RAST.CDS.1834 or Carnobacterium_maltaromaticum_A42_bc86__testmultiplegenomes.RAST.CDS.3972 or Carnobacterium_maltaromaticum_A42_bc86__testmultiplegenomes.RAST.CDS.1833 or Carnobacterium_maltaromaticum_A42_bc86__testmultiplegenomes.RAST.CDS.4467 or Carnobacterium_maltaromaticum_A42_bc86__testmultiplegenomes.RAST.CDS.899 or Carnobacterium_maltaromaticum_A42_bc86__testmultiplegenomes.RAST.CDS.3052 or Carnobacterium_maltaromaticum_A42_bc86__testmultiplegenomes.RAST.CDS.1832 or Carnobacterium_maltaromaticum_A42_bc86__testmultiplegenomes.RAST.CDS.916 or Carnobacterium_maltaromaticum_A42_bc86__testmultiplegenomes.RAST.CDS.3053 | -
Copper transport via ABC system | H2O [cytosol_0] + ATP [cytosol_0] + Cu2+ [extracellular_0] => ADP [cytosol_0] + Phosphate [cytosol_0] + Cu2+ [cytosol_0] + H+ [cytosol_0] | several | - | Carnobacterium_maltaromaticum_A42_bc86__testmultiplegenomes.RAST.CDS.1834 or Carnobacterium_maltaromaticum_A42_bc86__testmultiplegenomes.RAST.CDS.1833 or Carnobacterium_maltaromaticum_A42_bc86__testmultiplegenomes.RAST.CDS.3972 or Carnobacterium_maltaromaticum_A42_bc86__testmultiplegenomes.RAST.CDS.4467 or Carnobacterium_maltaromaticum_A42_bc86__testmultiplegenomes.RAST.CDS.899 or Carnobacterium_maltaromaticum_A42_bc86__testmultiplegenomes.RAST.CDS.3053 or Carnobacterium_maltaromaticum_A42_bc86__testmultiplegenomes.RAST.CDS.916 or Carnobacterium_maltaromaticum_A42_bc86__testmultiplegenomes.RAST.CDS.1832 or Carnobacterium_maltaromaticum_A42_bc86__testmultiplegenomes.RAST.CDS.3052 | -
formate transport in via proton symport | Formate [extracellular_0] + H+ [extracellular_0] <=> Formate [cytosol_0] + H+ [cytosol_0] | several | - | Carnobacterium_maltaromaticum_A42_bc86__testmultiplegenomes.RAST.CDS.3638 or Carnobacterium_maltaromaticum_A42_bc86__testmultiplegenomes.RAST.CDS.3639 | -
TRANS-RXN-213.ce | Formate [cytosol_0] + Oxalate [extracellular_0] <=> Formate [extracellular_0] + Oxalate [cytosol_0] | several | - | Carnobacterium_maltaromaticum_A42_bc86__testmultiplegenomes.RAST.CDS.1136 | -
Na plus glutamate symport | L-Glutamate [extracellular_0] + Na+ [extracellular_0] <=> L-Glutamate [cytosol_0] + Na+ [cytosol_0] | several | - | Carnobacterium_maltaromaticum_A42_bc86__testmultiplegenomes.RAST.CDS.1370 or Carnobacterium_maltaromaticum_A42_bc86__testmultiplegenomes.RAST.CDS.1369 or Carnobacterium_maltaromaticum_A42_bc86__testmultiplegenomes.RAST.CDS.1131 or Carnobacterium_maltaromaticum_A42_bc86__testmultiplegenomes.RAST.CDS.1130 | -
4-aminobutyrate/glutamate antiport (periplasm) | L-Glutamate [extracellular_0] + GABA [cytosol_0] <=> L-Glutamate [cytosol_0] + GABA [extracellular_0] | several | - | Carnobacterium_maltaromaticum_A42_bc86__testmultiplegenomes.RAST.CDS.459 or Carnobacterium_maltaromaticum_A42_bc86__testmultiplegenomes.RAST.CDS.460 or Carnobacterium_maltaromaticum_A42_bc86__testmultiplegenomes.RAST.CDS.4554 or Carnobacterium_maltaromaticum_A42_bc86__testmultiplegenomes.RAST.CDS.4555 or Carnobacterium_maltaromaticum_A42_bc86__testmultiplegenomes.RAST.CDS.457 or Carnobacterium_maltaromaticum_A42_bc86__testmultiplegenomes.RAST.CDS.458 | -
GLUt2 | L-Glutamate [cytosol_0] + H+ [cytosol_0] => H+ [extracellular_0] + L-Glutamate [extracellular_0] | several | - | unknown gene | -
spermidine transport via ABC system | H2O [cytosol_0] + ATP [cytosol_0] + Spermidine [extracellular_0] => ADP [cytosol_0] + Phosphate [cytosol_0] + H+ [cytosol_0] + Spermidine [cytosol_0] | several | 3.6.3.31 | (Carnobacterium_maltaromaticum_A42_bc86__testmultiplegenomes.RAST.CDS.4410 or Carnobacterium_maltaromaticum_A42_bc86__testmultiplegenomes.RAST.CDS.512 or Carnobacterium_maltaromaticum_A42_bc86__testmultiplegenomes.RAST.CDS.4409) or (Carnobacterium_maltaromaticum_A42_bc86__testmultiplegenomes.RAST.CDS.4406 or Carnobacterium_maltaromaticum_A42_bc86__testmultiplegenomes.RAST.CDS.514 or Carnobacterium_maltaromaticum_A42_bc86__testmultiplegenomes.RAST.CDS.515 or Carnobacterium_maltaromaticum_A42_bc86__testmultiplegenomes.RAST.CDS.513 or Carnobacterium_maltaromaticum_A42_bc86__testmultiplegenomes.RAST.CDS.4407) or (Carnobacterium_maltaromaticum_A42_bc86__testmultiplegenomes.RAST.CDS.4408 or Carnobacterium_maltaromaticum_A42_bc86__testmultiplegenomes.RAST.CDS.509) or (Carnobacterium_maltaromaticum_A42_bc86__testmultiplegenomes.RAST.CDS.511 or Carnobacterium_maltaromaticum_A42_bc86__testmultiplegenomes.RAST.CDS.4411 or Carnobacterium_maltaromaticum_A42_bc86__testmultiplegenomes.RAST.CDS.510) | -
spermidine transport in via proton antiport | Spermidine [cytosol_0] + H+ [extracellular_0] <=> H+ [cytosol_0] + Spermidine [extracellular_0] | several | - | unknown gene | -
Mg2 plus importing ATPase | H2O [cytosol_0] + ATP [cytosol_0] + Mg [extracellular_0] => ADP [cytosol_0] + Phosphate [cytosol_0] + H+ [cytosol_0] + Mg [cytosol_0] | several | 3.6.3.2, 7.2.2.m | unknown gene | -
magnesium transport in/out via permease (no H+) | Mg [cytosol_0] <=> Mg [extracellular_0] | several | 1.A.35.-.- | Carnobacterium_maltaromaticum_A42_bc86__testmultiplegenomes.RAST.CDS.2696 or Carnobacterium_maltaromaticum_A42_bc86__testmultiplegenomes.RAST.CDS.4236 or Carnobacterium_maltaromaticum_A42_bc86__testmultiplegenomes.RAST.CDS.141 or Carnobacterium_maltaromaticum_A42_bc86__testmultiplegenomes.RAST.CDS.4237 or Carnobacterium_maltaromaticum_A42_bc86__testmultiplegenomes.RAST.CDS.2697 | -